AGORA2 Lactobacillus plantarum IPLA88, a genome-scale metabolic model of Lactobacillus plantarum IPLA88: subsystems with one or two reactions
Reactions are grouped by the subsystem they have in other AGORA2 strains.

Benzoate degradation
1. 4-oxalocrotonate tautomerase (2HMCOXT), EC 5.3.2.6
   2-Hydroxymuconate ⇌ 4-Oxalocrotonate  (cytoplasm)
   Genes: L103_RS09930
2. 4-carboxymuconolactone decarboxylase (CMLDC), EC 4.1.1.44
   2-Carboxy-2,5-dihydro-5-oxofuran-2-acetate + H+ → 5-Oxo-4,5-dihydrofuran-2-acetate + CO2  (cytoplasm)
   Genes: WP_003644826.1 or L103_RS07780 or WP_003645353.1 or L103_RS14240 or WP_015825530.1

Xylene degradation
1. 2-Methylbenzyl alcohol: NAD+ Oxidoreductase (2MBOHOR)
   2-Methylbenzyl alcohol + NAD+ ⇌ 2-Methylbenzaldehyde + H+ + NADH  (cytoplasm)
   Genes: C7M33_RS03860 [WP_003642307.1]

Phosphonate and phosphinate metabolism
1. 2 aminoethylphosphonate pyruvate transaminase (AEPPT), EC 2.6.1.37
   (2-Aminoethyl)phosphonate + Pyruvate → L-alanine + Phosphonoacetaldehyde  (cytoplasm)
   Genes: L103_RS00185

Atrazine degradation
1. biuret amidohydrolase (BUAMDH)
   Biuret + H2O ⇌ Allophanate + Ammonium  (cytoplasm)
   Genes: def [WP_003645922.1] or L103_RS08335 or L103_RS06970
2. Biuret amidohydrolase (BURTADH)
   Biuret + H2O + H+ ⇌ CO2 + Ammonium + Urea  (cytoplasm)
   Genes: L103_RS06970 or L103_RS08335 or def [WP_003645922.1]

Vitamin C metabolism
1. L-Dehydroascorbate Lactonohydrolase (DASCBH), EC 3.1.1.17
   dehydroascorbide(1-) + H2O → (4R,5S)-4,5,6-trihydroxy-2,3-dioxohexanoate + H+  (cytoplasm)
   Genes: WP_015640916.1

Caprolactam degradation
1. epsilon-Caprolactone lactonohydrolase (EPSLNCLLH)
   H2O + hexano-6-lactone ⇌ 6-Hydroxyhexanoate + H+  (cytoplasm)
   Genes: WP_015640916.1

Methane metabolism
1. alpha,beta-Dihydroxyethyl-TPP:formaldehyde glycolaldehydetransferase (FALDGAT)
   alpha,beta-Dihydroxyethyl-ThDP + formaldehyde ⇌ glycerone + H+ + Thiamine diphosphate  (cytoplasm)
   Genes: WP_016511407.1
2. D-Xylulose-5-phosphate:formaldehyde glycolaldehydetransferase (X5PGAT)
   formaldehyde + D-xylulose 5-phosphate(2-) ⇌ glycerone + Glyceraldehyde 3-phosphate  (cytoplasm)
   Genes: WP_016511407.1

Heparan sulfate degradation
1. B-galactosidase (Lactulose) (GALASE_LACTL)
   H2O + Lactulose → D-Fructose + D-Galactose  (cytoplasm)
   Genes: 1328309.5.2071_16.peg or 1328309.5.224_14.peg

Ascorbate and aldarate metabolism
1. galactarate dehydratase (GALCTD), EC 4.2.1.42
   D-Galactarate → 5-Dehydro-4-deoxy-D-glucarate + H2O  (cytoplasm)
   Genes: WP_016511285.1 or L103_RS03960
2. L-Gulono-1,4-lactone lactonohydrolase (LGCN14LACH)
   L-gulono-1,4-lactone + H2O ⇌ L-gulonate + H+  (cytoplasm)
   Genes: WP_015640916.1

tRNA Charging
1. glutamyl-tRNA reductase (GLUTRR), EC 1.2.1.70
   L-Glutamyl-tRNA(Glu) + H+ + NADPH → L-Glutamate 1-semialdehyde + NADP+ + tRNA (Glu)  (cytoplasm)
2. Glutamyl-tRNA synthetase (GLUTRS), EC 6.1.1.17
   ATP + L-glutamate + tRNA (Glu) → AMP + L-Glutamyl-tRNA(Glu) + Diphosphate  (cytoplasm)
   Genes: L103_RS00015

Geraniol degradation
1. geranial:NAD+ oxidoreductase (GRNLOR)
   H2O + NAD+ + trans-Citral ⇌ Geranic acid + 2 H+ + NADH  (cytoplasm)
   Genes: C7M33_RS01970 [WP_003642703.1] or L103_RS15285
2. 3-hydroxy-3-(4-methylpent-3-en-1-yl)glutaryl-CoA acetate-lyase (HMPGCOAAL)
   3-Hydroxy-3-(4-methylpent-3-en-1-yl)glutaryl-CoA ⇌ 7-Methyl-3-oxo-6-octenoyl-CoA + Acetate  (cytoplasm)
   Genes: L103_RS01380 or WP_003646215.1

Tetrahydrobiopterin metabolism
1. GTP Cyclohydrolase I (GTPCI), EC 3.5.4.16
   GTP + H2O → 7,8-dihydroneopterin 3-triphosphate(4-) + Formate + H+  (cytoplasm)
   Genes: 1328309.5.2542_1.peg

Glycosphingolipid metabolism
1. Beta-Galactosidase (HMR_0819), EC 3.2.1.23
   gibberellin A1(1-) + H2O → GA2 + D-Galactose  (cytoplasm)
   Genes: L103_RS10115

Arachidonic acid metabolism
1. Glutathione Peroxidase (HMR_0960), EC 1.11.1.9
   5(S)-HPETE(1-) + 2 Reduced glutathione → 5(S)-HETE + Oxidized glutathione + H2O  (cytoplasm)
   Genes: L103_RS03015 or C7M33_RS07245 [WP_003646371.1]

Bile acid synthesis
1. Propanoyl Coenzyme A C-Acyltransferase cytosolic (HMR_1710c)
   3a,7a-Dihydroxy-5b-24-oxocholestanoyl-CoA + CoA → chenodeoxycholoyl coenzyme a + Propanoyl-CoA  (cytoplasm)
   Genes: L103_RS04520 or L103_RS09305 or C7M33_RS08090 [WP_015379760.1] or L103_RS07745 or C7M33_RS14465 [WP_003640644.1] or WP_016511471.1
2. Alcohol Dehydrogenase Bile Acid Biosynthesis (r0739)
   NAD+ + 5beta-cholestane-3alpha,7alpha,26-triol ⇌ H+ + NADH + 3alpha,7alpha-dihydroxy-5beta-cholestan-26-al  (cytoplasm)
   Genes: L103_RS01535 or L103_RS08545 or L103_RS10950 or WP_033099008.1 or L103_RS13905 or WP_003645142.1 or C7M33_RS09815 [WP_003641111.1] or L103_RS07210 or C7M33_RS01395 [WP_003641457.1]

Biosynthesis of siderophore group nonribosomal peptides
1. isochorismatase (ICHORT), EC 3.3.2.1
   H2O + Isochorismate → 2,3-Dihydro-2,3-dihydroxybenzoate + Pyruvate  (cytoplasm)
   Genes: L103_RS10975 or WP_016511408.1

Lipopolysaccharide biosynthesis
1. 3-deoxy-manno-octulosonate cytidylyltransferase (KDOCT2), EC 2.7.7.38
   CTP + 3-Deoxy-D-manno-2-octulosonate → CMP-3-deoxy-D-manno-octulosonate + Diphosphate  (cytoplasm)
   Genes: C7M33_RS14885 [WP_003640734.1] or L103_RS04945
2. dTDP-4-dehydrorhamnose reductase, reversible (TDPDRRr), EC 1.1.1.133
   dTDP-4-dehydro-6-deoxy-L-mannose(2-) + H+ + NADPH ⇌ dTDP-L-rhamnose + NADP+  (cytoplasm)
   Genes: L103_RS03965 or L103_RS03965

Histone phosphorylation
1. [Protein]-L-serine epimerase (LSERE)
   Protein serine ⇌ [Protein]-D-serine  (cytoplasm)
   Genes: L103_RS07900 or racE [WP_003645446.1]
2. ATP:protein-L-histidine N(pi)-phosphotransferase (PHPT)
   ATP + Protein histidine → ADP + H+ + Protein N-pros-phosphohistidine  (cytoplasm)
   Genes: WP_016511735.1 or WP_016511442.1 or C7M33_RS07200 [WP_003641803.1] or L103_RS07125 or L103_RS12110 or L103_RS02975

Limonene and pinene degradation
1. cis-2-Methyl-5-isopropylhexa-2,5-dienal dehydrogenase (MIPHDDH)
   cis-2-Methyl-5-isopropylhexa-2,5-dienal + H2O + NAD+ ⇌ cis-2-Methyl-5-isopropylhexa-2,5-dienoic acid + 2 H+ + NADH  (cytoplasm)
   Genes: L103_RS15285 or C7M33_RS01970 [WP_003642703.1]
2. trans-2-Methyl-5-isopropylhexa-2,5-dienal dehydrogenase (TMIPHDH)
   H2O + NAD+ + trans-2-Methyl-5-isopropylhexa-2,5-dienal ⇌ 2 H+ + NADH + trans-2-Methyl-5-isopropylhexa-2,5-dienoic acid  (cytoplasm)
   Genes: C7M33_RS01970 [WP_003642703.1] or L103_RS15285

C5-branched dibasic acid metabolism
1. methyloxaloacetate carboxy-lyase (2-oxobutanoate-forming) (MOACL)
   2-Oxobutanoate + CO2 ⇌ H+ + Methyloxaloacetate  (cytoplasm)
   Genes: WP_033099041.1 or L103_RS11850

Primary amine metabolism
1. N-Methyl-2-oxoglutaramate methylamidohydrolase (MOGMAH)
   H2O + N-Methyl-2-oxoglutaramate ⇌ 2-Oxoglutarate + methylammonium  (cytoplasm)
   Genes: WP_003645134.1

Unassigned
1. Oxaloacetate Decarboxylase (OAADC), EC 1.1.1.38, 1.1.1.40, 4.1.1.-, 4.1.1.3
   H+ + Oxaloacetate → CO2 + Pyruvate  (cytoplasm)
   Genes: L103_RS11850 or WP_033099041.1
2. ATP:(R)-Glycerate 3-Phosphotransferase Ec:2.7.1.31 (r0339)
   ATP + D-glycerate → 3-Phospho-D-glycerate + ADP + H+  (cytoplasm)
   Genes: WP_003645482.1 or L103_RS07880 or L103_RS13490 or L103_RS05990 or WP_003645789.1

Cyanoamino acid metabolism
1. (Z)-phenylacetaldehyde-oxime hydro-lyase (PACALDOHL)
   (Z)-Phenylacetaldehyde oxime ⇌ Benzyl cyanide + H2O  (cytoplasm)
   Genes: WP_003646519.1 or L103_RS09580

Aminophosphonate metabolism
1. phosphonoacetaldehyde hydrolase (PACTH), EC 3.11.1.1
   H2O + Phosphonoacetaldehyde → Acetaldehyde + phosphate  (cytoplasm)
   Genes: L103_RS00190 or WP_013355242.1

Oxidative phosphorylation
1. Inorganic Diphosphatase (PPA), EC 3.6.1.1
   H2O + Diphosphate → H+ + 2 phosphate  (cytoplasm)
   Genes: WP_016511654.1 or L103_RS10780

Lipoate metabolism
1. RE1944 (RE1944C), EC 2.3.1.65
   ATP + Lipoate ⇌ lipoyl-AMP(1-) + Diphosphate  (cytoplasm)
   Genes: L103_RS10475 or L103_RS05340

Carbon fixation in photosynthetic organisms
1. Sedoheptulose 1,7-bisphosphate 1-phosphohydrolase (S17BPH)
   H2O + Sedoheptulose 1,7-bisphosphate → phosphate + Sedoheptulose 7-phosphate  (cytoplasm)
   Genes: L103_RS15320 or WP_015640770.1

Isoquinoline alkaloid biosynthesis
1. S-Adenosyl-L-methionine:unsaturated-phospholipid methyltransferase (SALMMT)
   S-Adenosyl-L-methionine + Phospholipid olefinic fatty acid ⇌ S-Adenosyl-L-homocysteine + H+ + Phospholipid methylene fatty acid  (cytoplasm)
   Genes: L103_RS08160

Taurine and hypotaurine metabolism
1. L-arginine:taurine amidinotransferase (TAUAT)
   L-arginine + Taurine ⇌ Ornithine + Taurocyamine  (cytoplasm)
   Genes: fsa [WP_016511066.1] or L103_RS01280

ROS detoxification
1. hydrogen peroxide reductase (thioredoxin) (THIORDXi), EC 1.11.1.7
   Hydrogen peroxide + Reduced thioredoxin → 2 H2O + Oxidized thioredoxin  (cytoplasm)
   Genes: L103_RS03090 or L103_RS15490 or L103_RS07890
2. Hydrogen-Peroxide:Hydrogen-Peroxide Oxidoreductase Ec:1.11.1.6 (r0010)
   2 Hydrogen peroxide → 2 H2O + O2  (cytoplasm)
   Genes: L103_RS01410 or WP_003646219.1 or WP_003646219.1 or L103_RS01410

CoA catabolism
1. ATP:Pantothenate 4-Phosphotransferase (r0679), EC 2.7.1.33
   N-[(R)-pantothenoyl]-L-cysteinate + ATP ⇌ N-((R)-4-Phosphopantothenoyl)-L-cysteine + ADP + H+  (cytoplasm)
   Genes: L103_RS05810